Pathway: Biosynthesis of cofactors - Marinovum algicola (part 2 of 2)
KEGG pathway malg01240
Organism: Marinovum algicola (Prokaryotes > Bacteria > Alphaproteobacteria > Marinovum)
Genes are placed on KEGG's reference pathway by orthology. The organism may not use every step.

Pimeloyl-ACP biosynthesis, BioC-BioH pathway, malonyl-ACP => pimeloyl-ACP (module M00572, partly present)
(2) Malonyl-[acp] methyl ester => 3-Ketoglutaryl-[acp] methyl ester. Malonyl-[acp] methyl ester + Malonyl-[acyl-carrier protein] <=> 3-Ketoglutaryl-[acp] methyl ester + CO2 + Acyl-carrier protein (R10115, EC 2.3.1.179, 2.3.1.41). Catalysed by 3-oxoacyl-[acyl-carrier-protein] synthase I: MALG_02887; 3-oxoacyl-[acyl-carrier-protein] synthase II: MALG_02135.
(3) 3-Ketoglutaryl-[acp] methyl ester => 3-Hydroxyglutaryl-[acp] methyl ester. 3-Ketoglutaryl-[acp] methyl ester + NADPH + H+ <=> 3-Hydroxyglutaryl-[acp] methyl ester + NADP+ (R10116, EC 1.1.1.100). Catalysed by 3-oxoacyl-[acyl-carrier protein] reductase: MALG_00386, MALG_00966, MALG_02137, MALG_02333, MALG_03728, MALG_03795, MALG_03826.
(4) 3-Hydroxyglutaryl-[acp] methyl ester => Enoylglutaryl-[acp] methyl ester. 3-Hydroxyglutaryl-[acp] methyl ester <=> Enoylglutaryl-[acp] methyl ester + H2O (R10117, EC 4.2.1.59). Catalysed by 3-hydroxyacyl-[acyl-carrier-protein] dehydratase: MALG_01761.
(5) Enoylglutaryl-[acp] methyl ester => Glutaryl-[acp] methyl ester. Enoylglutaryl-[acp] methyl ester + NADPH + H+ <=> Glutaryl-[acp] methyl ester + NADP+ (R10118, EC 1.3.1.10). Catalysed by enoyl-[acyl-carrier protein] reductase I: MALG_01556, MALG_02886.
(6) Glutaryl-[acp] methyl ester => 3-Ketopimeloyl-[acp] methyl ester. Glutaryl-[acp] methyl ester + Malonyl-[acyl-carrier protein] <=> 3-Ketopimeloyl-[acp] methyl ester + CO2 + Acyl-carrier protein (R10119, EC 2.3.1.179, 2.3.1.41). Catalysed by 3-oxoacyl-[acyl-carrier-protein] synthase I: MALG_02887; 3-oxoacyl-[acyl-carrier-protein] synthase II: MALG_02135.
(7) 3-Ketopimeloyl-[acp] methyl ester => 3-Hydroxypimeloyl-[acp] methyl ester. 3-Ketopimeloyl-[acp] methyl ester + NADPH + H+ <=> 3-Hydroxypimeloyl-[acp] methyl ester + NADP+ (R10120, EC 1.1.1.100). Catalysed by 3-oxoacyl-[acyl-carrier protein] reductase: MALG_00386, MALG_00966, MALG_02137, MALG_02333, MALG_03728, MALG_03795, MALG_03826.
(8) 3-Hydroxypimeloyl-[acp] methyl ester => Enoylpimeloyl-[acp] methyl ester. 3-Hydroxypimeloyl-[acp] methyl ester <=> Enoylpimeloyl-[acp] methyl ester + H2O (R10121, EC 4.2.1.59). Catalysed by 3-hydroxyacyl-[acyl-carrier-protein] dehydratase: MALG_01761.
(9) Enoylpimeloyl-[acp] methyl ester => Pimeloyl-[acyl-carrier protein] methyl ester. Enoylpimeloyl-[acp] methyl ester + NADPH + H+ <=> Pimeloyl-[acyl-carrier protein] methyl ester + NADP+ (R10122, EC 1.3.1.10). Catalysed by enoyl-[acyl-carrier protein] reductase I: MALG_01556, MALG_02886.
(10) Pimeloyl-[acyl-carrier protein] methyl ester => Pimeloyl-[acyl-carrier protein]. Reaction R09725. No gene is listed for this step.

De novo pyrimidine biosynthesis, glutamine (+ PRPP) => UMP (module M00051, partly present)
(1) L-Glutamine => Carbamoyl phosphate. 2 ATP + L-Glutamine + HCO3- + H2O <=> 2 ADP + Orthophosphate + L-Glutamate + Carbamoyl phosphate (R00575, EC 6.3.5.5). Catalysed by carbamoyl-phosphate synthase large subunit: MALG_03229; carbamoyl-phosphate synthase small subunit: MALG_02166.
(2) Carbamoyl phosphate => N-Carbamoyl-L-aspartate. Carbamoyl phosphate + L-Aspartate <=> Orthophosphate + N-Carbamoyl-L-aspartate (R01397, EC 2.1.3.2). Catalysed by aspartate carbamoyltransferase catalytic subunit: MALG_00509.
(3) N-Carbamoyl-L-aspartate => (S)-Dihydroorotate. (S)-Dihydroorotate + H2O <=> N-Carbamoyl-L-aspartate (R01993, EC 3.5.2.3). Catalysed by dihydroorotase: MALG_00506, MALG_02308.
(4) (S)-Dihydroorotate => Orotate. (S)-Dihydroorotate + Quinone <=> Orotate + Hydroquinone (R01868, EC 1.3.5.2). Catalysed by dihydroorotate dehydrogenase: MALG_02625.
(5) Orotate + 5-Phospho-alpha-D-ribose 1-diphosphate => Orotidine 5'-phosphate. Orotidine 5'-phosphate + Diphosphate <=> Orotate + 5-Phospho-alpha-D-ribose 1-diphosphate (R01870, EC 2.4.2.10). Catalysed by orotate phosphoribosyltransferase: MALG_02309.
(6) Orotidine 5'-phosphate => UMP. Orotidine 5'-phosphate <=> UMP + CO2 (R00965, EC 4.1.1.23). Catalysed by orotidine-5'-phosphate decarboxylase: MALG_00416.

NAD biosynthesis, tryptophan => quinolinate => NAD (module M00912, partly present)
(1) L-Tryptophan => L-Formylkynurenine. L-Tryptophan + Oxygen <=> L-Formylkynurenine (R00678, EC 1.13.11.11). Catalysed by tryptophan 2,3-dioxygenase: MALG_04453.
(2) L-Formylkynurenine => L-Kynurenine. L-Formylkynurenine + H2O <=> Formate + L-Kynurenine (R01959, EC 3.5.1.9). Catalysed by arylformamidase: MALG_04454.
(3) L-Kynurenine => 3-Hydroxy-L-kynurenine. Reaction R01960. No gene is listed for this step.
(4) 3-Hydroxy-L-kynurenine => 3-Hydroxyanthranilate. 3-Hydroxy-L-kynurenine + H2O <=> 3-Hydroxyanthranilate + L-Alanine (R02668, EC 3.7.1.3). Catalysed by kynureninase: MALG_04452.
(5) 3-Hydroxyanthranilate => 2-Amino-3-carboxymuconate semialdehyde. Reaction R02665. No gene is listed for this step.
(6) 2-Amino-3-carboxymuconate semialdehyde => Quinolinate. Quinolinate + H2O <=> 2-Amino-3-carboxymuconate semialdehyde (R04293). Non-enzymatic.
(7) Quinolinate => Nicotinate D-ribonucleotide. Reaction R03348 (MALG_00032, MALG_03671), as in step 3 of module M00115.
(8) Nicotinate D-ribonucleotide => Deamino-NAD+. Reaction R03005 (MALG_02692), as in step 4 of module M00115.
(9) Deamino-NAD+ => NAD+. Reaction R00189 (MALG_00575), as in step 5 of module M00115.

Ubiquinone biosynthesis, prokaryotes, chorismate (+ polyprenyl-PP) => ubiquinol (module M00117, partly present)
(1) Chorismate <=> 4-Hydroxybenzoate. Reaction R01302. No gene is listed for this step.
(2) 4-Hydroxybenzoate + all-trans-Polyprenyl diphosphate => 4-Hydroxy-3-polyprenylbenzoate. all-trans-Polyprenyl diphosphate + 4-Hydroxybenzoate <=> 4-Hydroxy-3-polyprenylbenzoate + Diphosphate (R05000, EC 2.5.1.39). Catalysed by 4-hydroxybenzoate polyprenyltransferase: MALG_00179.
(3) 4-Hydroxy-3-polyprenylbenzoate => 2-Polyprenylphenol. Reaction R04985. No gene is listed for this step.
(4) 2-Polyprenylphenol => 2-Polyprenyl-6-hydroxyphenol. Reaction R08768. No gene is listed for this step.
(5) 2-Polyprenyl-6-hydroxyphenol => 2-Polyprenyl-6-methoxyphenol. 2-Polyprenyl-6-hydroxyphenol + S-Adenosyl-L-methionine <=> 2-Polyprenyl-6-methoxyphenol + S-Adenosyl-L-homocysteine (R08769, EC 2.1.1.222). Catalysed by 2-polyprenyl-6-hydroxyphenyl methylase / 3-demethylubiquinone-9 3-methyltransferase: MALG_03522.
(6) 2-Polyprenyl-6-methoxyphenol => 2-Methoxy-6-all-trans-polyprenyl-1,4-benzoquinol. 2-Polyprenyl-6-methoxyphenol + Oxygen <=> 2-Methoxy-6-all-trans-polyprenyl-1,4-benzoquinol + H2O (R12658, EC 1.14.13.-). Catalysed by 2-octaprenyl-6-methoxyphenol hydroxylase: MALG_00346, MALG_02170.
(7) 2-Methoxy-6-all-trans-polyprenyl-1,4-benzoquinol => 5-Methoxy-2-methyl-3-(all-trans-polyprenyl)benzene-1,4-diol. S-Adenosyl-L-methionine + 2-Methoxy-6-all-trans-polyprenyl-1,4-benzoquinol <=> S-Adenosyl-L-homocysteine + 5-Methoxy-2-methyl-3-(all-trans-polyprenyl)benzene-1,4-diol (R09737, EC 2.1.1.201). Catalysed by demethylmenaquinone methyltransferase / 2-methoxy-6-polyprenyl-1,4-benzoquinol methylase: MALG_03639.
(8) 5-Methoxy-2-methyl-3-(all-trans-polyprenyl)benzene-1,4-diol => 3-Demethylubiquinol. Reaction R12067. No gene is listed for this step.
(9) 3-Demethylubiquinol => Ubiquinol. S-Adenosyl-L-methionine + 3-Demethylubiquinol <=> S-Adenosyl-L-homocysteine + Ubiquinol (R12657, EC 2.1.1.64). Catalysed by 2-polyprenyl-6-hydroxyphenyl methylase / 3-demethylubiquinone-9 3-methyltransferase: MALG_03522.

Pyridoxal phosphate biosynthesis, erythrose-4P => pyridoxal-P (module M00124, partly present)
(1) D-Erythrose 4-phosphate <=> 4-Phospho-D-erythronate. Reaction R01825. No gene is listed for this step.
(2) 4-Phospho-D-erythronate <=> 2-Oxo-3-hydroxy-4-phosphobutanoate. Reaction R04210. No gene is listed for this step.
(3) 2-Oxo-3-hydroxy-4-phosphobutanoate <=> O-Phospho-4-hydroxy-L-threonine. O-Phospho-4-hydroxy-L-threonine + 2-Oxoglutarate <=> 2-Oxo-3-hydroxy-4-phosphobutanoate + L-Glutamate (R05085, EC 2.6.1.52). Catalysed by phosphoserine aminotransferase: MALG_00115.
(4) O-Phospho-4-hydroxy-L-threonine => 2-Amino-3-oxo-4-phosphonooxybutyrate. O-Phospho-4-hydroxy-L-threonine + NAD+ <=> 2-Amino-3-oxo-4-phosphonooxybutyrate + NADH + H+ (R05681, EC 1.1.1.262). Catalysed by 4-hydroxythreonine-4-phosphate dehydrogenase: MALG_01240, MALG_01385, MALG_01686.
(5) 2-Amino-3-oxo-4-phosphonooxybutyrate => 3-Amino-2-oxopropyl phosphate. 2-Amino-3-oxo-4-phosphonooxybutyrate <=> 3-Amino-2-oxopropyl phosphate + CO2 (R07406, EC 1.1.1.262). Catalysed by 4-hydroxythreonine-4-phosphate dehydrogenase: MALG_01240, MALG_01385, MALG_01686.
(6) 3-Amino-2-oxopropyl phosphate => Pyridoxine phosphate. 3-Amino-2-oxopropyl phosphate + 1-Deoxy-D-xylulose 5-phosphate <=> Pyridoxine phosphate + Orthophosphate + 2 H2O (R05838, EC 2.6.99.2). Catalysed by pyridoxine 5-phosphate synthase: MALG_03213.
(7) Pyridoxine phosphate => Pyridoxal phosphate. Pyridoxine phosphate + Oxygen <=> Hydrogen peroxide + Pyridoxal phosphate (R00278, EC 1.4.3.5). Catalysed by pyridoxamine 5'-phosphate oxidase: MALG_01557.

Thiamine biosynthesis, prokaryotes, AIR (+ DXP/glycine) => TMP/TPP (module M00895, partly present)
(1) Sulfur-carrier protein => Adenylyl-[sulfur-carrier protein]. Reaction R07459. No gene is listed for this step.
(2) Adenylyl-[sulfur-carrier protein] => Thiocarboxy-[sulfur-carrier protein]. Reaction R07461. No gene is listed for this step.
(3) New starting compound: Glycine => Iminoglycine. Glycine + Oxygen <=> Iminoglycine + Hydrogen peroxide (R07463, EC 1.4.3.19). Catalysed by glycine oxidase: MALG_03404, MALG_04800.
(4) 1-Deoxy-D-xylulose 5-phosphate + Iminoglycine + Thiocarboxy-[sulfur-carrier protein] => 2-[(2R,5Z)-2-Carboxy-4-methylthiazol-5(2H)-ylidene]ethyl phosphate. 1-Deoxy-D-xylulose 5-phosphate + Iminoglycine + Thiocarboxy-[sulfur-carrier protein] <=> 2-[(2R,5Z)-2-Carboxy-4-methylthiazol-5(2H)-ylidene]ethyl phosphate + Sulfur-carrier protein + 2 H2O (R10247, EC 2.8.1.10). Catalysed by thiazole synthase: MALG_04798.
(5) 2-[(2R,5Z)-2-Carboxy-4-methylthiazol-5(2H)-ylidene]ethyl phosphate => 2-(2-Carboxy-4-methylthiazol-5-yl)ethyl phosphate. Reaction R09977. No gene is listed for this step.
(6) New starting compound: Aminoimidazole ribotide => 4-Amino-2-methyl-5-(phosphooxymethyl)pyrimidine. Aminoimidazole ribotide + S-Adenosyl-L-methionine <=> 4-Amino-2-methyl-5-(phosphooxymethyl)pyrimidine + 5'-Deoxyadenosine + L-Methionine + Formate + CO (R03472, EC 4.1.99.17). Catalysed by phosphomethylpyrimidine synthase: MALG_03661, MALG_04801.
(7) 4-Amino-2-methyl-5-(phosphooxymethyl)pyrimidine => 4-Amino-5-hydroxymethyl-2-methylpyrimidine diphosphate. ATP + 4-Amino-2-methyl-5-(phosphooxymethyl)pyrimidine <=> ADP + 4-Amino-5-hydroxymethyl-2-methylpyrimidine diphosphate (R04509, EC 2.7.4.7). Catalysed by hydroxymethylpyrimidine/phosphomethylpyrimidine kinase: MALG_03665, MALG_03962.
(8) 4-Amino-5-hydroxymethyl-2-methylpyrimidine diphosphate + 2-(2-Carboxy-4-methylthiazol-5-yl)ethyl phosphate => Thiamin monophosphate. 4-Amino-5-hydroxymethyl-2-methylpyrimidine diphosphate + 2-(2-Carboxy-4-methylthiazol-5-yl)ethyl phosphate <=> Thiamin monophosphate + Diphosphate + CO2 (R10712, EC 2.5.1.3). Catalysed by thiamine-phosphate pyrophosphorylase: MALG_01590, MALG_03664, MALG_04797.
(9) Thiamin monophosphate => Thiamin diphosphate. Reaction R00617. No gene is listed for this step.

Ascorbate biosynthesis, animals, glucose-1P => ascorbate (module M00129, partly present)
(1) D-Glucose 1-phosphate => UDP-glucose. UTP + D-Glucose 1-phosphate <=> Diphosphate + UDP-glucose (R00289, EC 2.7.7.9). Catalysed by UTP--glucose-1-phosphate uridylyltransferase: MALG_03183, MALG_05038.
(2) UDP-glucose => UDP-glucuronate. UDP-glucose + H2O + 2 NAD+ <=> UDP-glucuronate + 2 NADH + 2 H+ (R00286, EC 1.1.1.22). Catalysed by UDPglucose 6-dehydrogenase: MALG_03119.
(3) UDP-glucuronate => beta-D-Glucuronoside. Reaction R01383. No gene is listed for this step.
(4) beta-D-Glucuronoside => D-Glucuronate. H2O + beta-D-Glucuronoside <=> D-Glucuronate + Alcohol (R01478, EC 3.2.1.31). Catalysed by beta-glucuronidase: MALG_00055.
(5) D-Glucuronate => L-Gulonate. Reaction R01481. No gene is listed for this step.
(6) L-Gulonate => L-Gulono-1,4-lactone. L-Gulono-1,4-lactone + H2O <=> L-Gulonate (R02933, EC 3.1.1.17). Catalysed by gluconolactonase: MALG_04496.
(7) L-Gulono-1,4-lactone => Ascorbate. Reaction R03184 then R00647 or R10053. No gene is listed for this step.

Pantothenate biosynthesis, valine/L-aspartate => pantothenate (module M00119, partly present)
(1) L-Valine <=> 3-Methyl-2-oxobutanoic acid. L-Valine + 2-Oxoglutarate <=> 3-Methyl-2-oxobutanoic acid + L-Glutamate (R01214, EC 2.6.1.42). Catalysed by branched-chain amino acid aminotransferase: MALG_00412, MALG_03329, MALG_04053.
(2) 3-Methyl-2-oxobutanoic acid => 2-Dehydropantoate. 5,10-Methylenetetrahydrofolate + 3-Methyl-2-oxobutanoic acid + H2O <=> Tetrahydrofolate + 2-Dehydropantoate (R01226, EC 2.1.2.11). Catalysed by 3-methyl-2-oxobutanoate hydroxymethyltransferase: MALG_00388, MALG_03670.
(3) 2-Dehydropantoate => (R)-Pantoate. (R)-Pantoate + NADP+ <=> 2-Dehydropantoate + NADPH + H+ (R02472, EC 1.1.1.169). Catalysed by 2-dehydropantoate 2-reductase: MALG_01181, MALG_02246.
(4) New starting compound: L-Aspartate => beta-Alanine. Reaction R00489. No gene is listed for this step.
(5) (R)-Pantoate + beta-Alanine => Pantothenate. ATP + (R)-Pantoate + beta-Alanine <=> AMP + Diphosphate + Pantothenate (R02473, EC 6.3.2.1). Catalysed by pantoate--beta-alanine ligase: MALG_00389, MALG_03669.

Further reactions
Demethylmenaquinol => Menaquinol. Demethylmenaquinol + S-Adenosyl-L-methionine <=> Menaquinol + S-Adenosyl-L-homocysteine (R09736, EC 2.1.1.163). Catalysed by demethylmenaquinone methyltransferase / 2-methoxy-6-polyprenyl-1,4-benzoquinol methylase: MALG_03639.
Coproporphyrin III => Fe-coproporphyrin III. Fe-coproporphyrin III + 2 H+ <=> Coproporphyrin III + Fe2+ (R11329, EC 4.99.1.9). Catalysed by protoporphyrin/coproporphyrin ferrochelatase: MALG_03528.
Glycine => 5-Aminolevulinate. Succinyl-CoA + Glycine <=> 5-Aminolevulinate + CoA + CO2 (R00830, EC 2.3.1.37). Catalysed by 5-aminolevulinate synthase: MALG_01543.
Sirohydrochlorin => Siroheme. Siroheme + 2 H+ <=> Fe2+ + Sirohydrochlorin (R02864, EC 4.99.1.4). Catalysed by uroporphyrin-III C-methyltransferase / precorrin-2 dehydrogenase / sirohydrochlorin ferrochelatase: MALG_00890, MALG_02298.
7,8-Dihydroneopterin => 6-(Hydroxymethyl)-7,8-dihydropterin. 7,8-Dihydroneopterin <=> Glycolaldehyde + 6-(Hydroxymethyl)-7,8-dihydropterin (R03504, EC 4.1.2.25). Catalysed by 7,8-dihydroneopterin aldolase/epimerase/oxygenase: MALG_02180.
6-(Hydroxymethyl)-7,8-dihydropterin => Dihydropteroate. 6-(Hydroxymethyl)-7,8-dihydropterin + 4-Aminobenzoate <=> Dihydropteroate + H2O (R03066, EC 2.5.1.15). Catalysed by dihydropteroate synthase: MALG_02179.
6-Hydroxymethyl-7,8-dihydropterin diphosphate => Dihydropteroate. 6-Hydroxymethyl-7,8-dihydropterin diphosphate + 4-Aminobenzoate <=> Diphosphate + Dihydropteroate (R03067, EC 2.5.1.15). Catalysed by dihydropteroate synthase: MALG_02179.
Dihydropteroate => Dihydrofolate. ATP + Dihydropteroate + L-Glutamate <=> ADP + Orthophosphate + Dihydrofolate (R02237, EC 6.3.2.12, 6.3.2.17). Catalysed by dihydrofolate synthase / folylpolyglutamate synthase: MALG_03262.
Thiamine => Thiamin diphosphate. ATP + Thiamine <=> AMP + Thiamin diphosphate (R00619, EC 2.7.6.2). Catalysed by thiamine pyrophosphokinase: MALG_02199.
3-Aminopropanal => beta-Alanine. 3-Aminopropanal + NAD+ + H2O <=> beta-Alanine + NADH + H+ (R00904, EC 1.2.1.3). Catalysed by aldehyde dehydrogenase (NAD+): MALG_00387, MALG_03430, MALG_03453.
Chorismate => 4-Amino-4-deoxychorismate. Chorismate + L-Glutamine <=> 4-Amino-4-deoxychorismate + L-Glutamate (R01716, EC 2.6.1.85). Catalysed by para-aminobenzoate synthetase component I: MALG_01625.
4-Amino-4-deoxychorismate => 4-Aminobenzoate. 4-Amino-4-deoxychorismate <=> 4-Aminobenzoate + Pyruvate (R05553, EC 4.1.3.38). Catalysed by 4-amino-4-deoxychorismate lyase: MALG_01626.
Phylloquinone => Phylloquinol. Phylloquinone + NADH + H+ <=> Phylloquinol + NAD+ (R03816, EC 1.6.5.2). Catalysed by NAD(P)H dehydrogenase (quinone): MALG_02664; NAD(P)H dehydrogenase (quinone): MALG_03875.
Heme => Heme O. Heme + H2O + trans,trans-Farnesyl diphosphate <=> Heme O + Diphosphate (R07411, EC 2.5.1.141). Catalysed by heme o synthase: MALG_00554.
Heme O => Heme A. Heme O + H2O + 2 Acceptor <=> Heme A + 2 Reduced acceptor (R07412, EC 1.17.99.9). Catalysed by heme a synthase: MALG_01593.
GTP => 7,8-Dihydroneopterin 3'-triphosphate. GTP + H2O <=> 7,8-Dihydroneopterin 3'-triphosphate + Formate (R00424, EC 3.5.4.16). Catalysed by GTP cyclohydrolase IB: MALG_01046.
7,8-Dihydroneopterin 3'-triphosphate => 6-Pyruvoyltetrahydropterin. 7,8-Dihydroneopterin 3'-triphosphate <=> 6-Pyruvoyltetrahydropterin + Triphosphate (R04286, EC 4.2.3.12). Catalysed by 6-pyruvoyltetrahydropterin/6-carboxytetrahydropterin synthase: MALG_04175.
4-Methyl-5-(2-phosphooxyethyl)thiazole + 4-Amino-5-hydroxymethyl-2-methylpyrimidine diphosphate => Thiamin monophosphate. 4-Amino-5-hydroxymethyl-2-methylpyrimidine diphosphate + 4-Methyl-5-(2-phosphooxyethyl)thiazole <=> Diphosphate + Thiamin monophosphate (R03223, EC 2.5.1.3). Catalysed by thiamine-phosphate pyrophosphorylase: MALG_01590, MALG_03664, MALG_04797.
Menaquinone => Menaquinol. Menaquinone + H+ + NADH <=> Menaquinol + NAD+ (R02964, EC 1.6.5.2). Catalysed by NAD(P)H dehydrogenase (quinone): MALG_02664; NAD(P)H dehydrogenase (quinone): MALG_03875.
NAD+ => NADP+. ATP + NAD+ <=> ADP + NADP+ (R00104, EC 2.7.1.23). Catalysed by NAD+ kinase: MALG_00678.
6-Hydroxymethyl-7,8-dihydropterin diphosphate => N-[(7,8-Dihydropterin-6-yl)methyl]-4-(beta-D-ribofuranosyl)aniline 5'-phosphate. 6-Hydroxymethyl-7,8-dihydropterin diphosphate + 4-(beta-D-Ribofuranosyl)aniline 5'-phosphate <=> N-[(7,8-Dihydropterin-6-yl)methyl]-4-(beta-D-ribofuranosyl)aniline 5'-phosphate + Diphosphate (R10339, EC 2.5.1.105). Catalysed by 7,8-dihydropterin-6-yl-methyl-4-(beta-D-ribofuranosyl)aminobenzene 5'-phosphate synthase: MALG_03953.
Tetrahydrofolate <=> THF-L-glutamate. ATP + Tetrahydrofolate + L-Glutamate <=> ADP + Orthophosphate + THF-L-glutamate (R00942, EC 6.3.2.17). Catalysed by dihydrofolate synthase / folylpolyglutamate synthase: MALG_03262.
UDP-glucuronate <=> UDP-D-galacturonate (R01385, EC 5.1.3.6). Catalysed by UDP-glucuronate 4-epimerase: MALG_03118.
4-Amino-5-hydroxymethyl-2-methylpyrimidine => 4-Amino-2-methyl-5-(phosphooxymethyl)pyrimidine. ATP + 4-Amino-5-hydroxymethyl-2-methylpyrimidine <=> ADP + 4-Amino-2-methyl-5-(phosphooxymethyl)pyrimidine (R03471, EC 2.7.1.49). Catalysed by hydroxymethylpyrimidine/phosphomethylpyrimidine kinase: MALG_03665, MALG_03962.
Enzyme N6-(dihydrolipoyl)lysine <=> Enzyme N6-(lipoyl)lysine. Enzyme N6-(dihydrolipoyl)lysine + NAD+ <=> Enzyme N6-(lipoyl)lysine + NADH + H+ (R07618, EC 1.8.1.4). Catalysed by dihydrolipoyl dehydrogenase: MALG_00276, MALG_01015, MALG_02054, MALG_02755, MALG_04601.
L-Methionine => S-Adenosyl-L-methionine. Orthophosphate + Diphosphate + S-Adenosyl-L-methionine <=> ATP + L-Methionine + H2O (R00177, EC 2.5.1.6). Catalysed by S-adenosylmethionine synthetase: MALG_02875.
Nicotinamide => Nicotinate. Nicotinamide + H2O <=> Nicotinate + Ammonia (R01268, EC 3.5.1.19). Catalysed by nicotinamidase/pyrazinamidase: MALG_03472.
Nicotinate => Nicotinate D-ribonucleotide. Nicotinate D-ribonucleotide + Diphosphate + ADP + Orthophosphate <=> Nicotinate + 5-Phospho-alpha-D-ribose 1-diphosphate + ATP + H2O + H+ (R01724, EC 6.3.4.21). Catalysed by nicotinate phosphoribosyltransferase: MALG_03471.
Cob(I)alamin => Cobamide coenzyme. ATP + Cob(I)alamin <=> Triphosphate + Cobamide coenzyme (R01492, EC 2.5.1.17). Catalysed by cob(I)alamin adenosyltransferase: MALG_03140; cob(I)alamin adenosyltransferase: MALG_01214.
3-(4-Hydroxyphenyl)pyruvate => Homogentisate. 3-(4-Hydroxyphenyl)pyruvate + Oxygen <=> Homogentisate + CO2 (R02521, EC 1.13.11.27). Catalysed by 4-hydroxyphenylpyruvate dioxygenase: MALG_01119.
L-Cysteine => [Enzyme]-S-sulfanylcysteine. [Enzyme]-cysteine + L-Cysteine <=> [Enzyme]-S-sulfanylcysteine + L-Alanine (R07460, EC 2.8.1.7). Catalysed by cysteine desulfurase: MALG_01467.
Reduced FMN => Dimethylbenzimidazole. Reduced FMN + Oxygen <=> Dimethylbenzimidazole + D-Erythrose 4-phosphate + H2O (R09083, EC 1.13.11.79). Catalysed by 5,6-dimethylbenzimidazole synthase: MALG_01223.
THF-polyglutamate <=> THF-polyglutamate. ATP + THF-polyglutamate(n) + L-Glutamate <=> ADP + Orthophosphate + THF-polyglutamate(n+1) (R04241, EC 6.3.2.17). Catalysed by dihydrofolate synthase / folylpolyglutamate synthase: MALG_03262.

Other genes on the map
MALG_03217: 2-amino-4-hydroxy-6-hydroxymethyldihydropteridine pyrophosphokinase [K00950; EC 2.7.6.3]

Modules complete in this genome
Adenine ribonucleotide biosynthesis, IMP => ADP,ATP (M00049)
Pyrimidine ribonucleotide biosynthesis, UMP => UDP/UTP,CDP/CTP (M00052)
C1-unit interconversion, prokaryotes (M00140)
NAD biosynthesis, aspartate => quinolinate => NAD (M00115)
Glutathione biosynthesis, glutamate => glutathione (M00118)
Coenzyme A biosynthesis, pantothenate => CoA (M00120)
Cobalamin biosynthesis, cobyrinate a,c-diamide => cobalamin (M00122)
Lipoic acid biosynthesis, plants and bacteria, octanoyl-ACP => dihydrolipoyl-E2/H (M00881)
Molybdenum cofactor biosynthesis, GTP => molybdenum cofactor (M00880)
Cobalamin biosynthesis, aerobic, uroporphyrinogen III => precorrin 2 => cobyrinate a,c-diamide (M00925)
